Pathway: Ubiquinone and other terpenoid-quinone biosynthesis - Synechococcus sp. KORDI-52
KEGG pathway synd00130
Organism: Synechococcus sp. KORDI-52 (Prokaryotes > Bacteria > Cyanobacteriota > Synechococcus)
Genes are placed on KEGG's reference pathway by orthology. The organism may not use every step.
Class: Metabolism > Metabolism of cofactors and vitamins

Ubiquinone (UQ), also called coenzyme Q, and plastoquinone (PQ) are electron carriers in oxidative phosphorylation and photosynthesis, respectively. The quinoid nucleus of ubiquinone is derived from the shikimate pathway; 4-hydroxybenzoate is directly formed from chorismate in bacteria, while it can be formed from either chorismate or tyrosine in yeast. The following biosynthesis of terpenoid moiety involves reactions of prenylation, decarboxylation, and three hydroxylations alternating with three methylations. The order of these reactions are somewhat different between bacteria and yeast. Phylloquinone (vitamin K1), menaquinone (vitamin K2), and tocopherol (vitamin E) are fat-soluble vitamins. Phylloquinone is a compound present in all photosynthetic plants serving as a cofactor for photosystem I-mediated electron transport. Menaquinone is an obligatory component of the electron-transfer pathway in bacteria.

Phylloquinone biosynthesis, chorismate (+ phytyl-PP) => phylloquinol (module M00932, partly present):
(1) Chorismate <=> Isochorismate (R01717, EC 5.4.4.2). Catalysed by menaquinone-specific isochorismate synthase: KR52_03880.
(2) Isochorismate => 2-Succinyl-5-enolpyruvyl-6-hydroxy-3-cyclohexene-1-carboxylate. Isochorismate + 2-Oxoglutarate <=> 2-Succinyl-5-enolpyruvyl-6-hydroxy-3-cyclohexene-1-carboxylate + CO2 (R08165, EC 2.2.1.9). Catalysed by 2-succinyl-5-enolpyruvyl-6-hydroxy-3-cyclohexene-1-carboxylate synthase: KR52_11020.
(3) 2-Succinyl-5-enolpyruvyl-6-hydroxy-3-cyclohexene-1-carboxylate => (1R,6R)-6-Hydroxy-2-succinylcyclohexa-2,4-diene-1-carboxylate. Reaction R08166. No gene is listed for this step.
(4) (1R,6R)-6-Hydroxy-2-succinylcyclohexa-2,4-diene-1-carboxylate => 2-Succinylbenzoate. 2-Succinylbenzoate + H2O <=> (1R,6R)-6-Hydroxy-2-succinylcyclohexa-2,4-diene-1-carboxylate (R04031, EC 4.2.1.113). Catalysed by o-succinylbenzoate synthase: KR52_03890.
(5) 2-Succinylbenzoate => 2-Succinylbenzoyl-CoA. ATP + 2-Succinylbenzoate + CoA <=> AMP + Diphosphate + 2-Succinylbenzoyl-CoA (R04030, EC 6.2.1.26). Catalysed by o-succinylbenzoate---CoA ligase: KR52_03895.
(6) 2-Succinylbenzoyl-CoA <=> 1,4-Dihydroxy-2-naphthoyl-CoA. 2-Succinylbenzoyl-CoA <=> 1,4-Dihydroxy-2-naphthoyl-CoA + H2O (R07263, EC 4.1.3.36). Catalysed by naphthoate synthase: KR52_11015.
(7) 1,4-Dihydroxy-2-naphthoyl-CoA => 1,4-Dihydroxy-2-naphthoate. 1,4-Dihydroxy-2-naphthoyl-CoA + H2O <=> 1,4-Dihydroxy-2-naphthoate + CoA (R07262, EC 3.1.2.28). Catalysed by 1,4-dihydroxy-2-naphthoyl-CoA hydrolase: KR52_03900.
(8) 1,4-Dihydroxy-2-naphthoate => 2-Carboxy-1,4-naphthoquinone. Reaction R12254. No gene is listed for this step.
(9) 2-Carboxy-1,4-naphthoquinone + Phytyl diphosphate => 2-Phytyl-1,4-naphthoquinone. Phytyl diphosphate + 2-Carboxy-1,4-naphthoquinone <=> 2-Phytyl-1,4-naphthoquinone + Diphosphate + CO2 (R12255, EC 2.5.1.130). Catalysed by 2-carboxy-1,4-naphthoquinone phytyltransferase: KR52_03885.
(10) 2-Phytyl-1,4-naphthoquinone => Demethylphylloquinol. 2-Phytyl-1,4-naphthoquinone + NADPH + H+ <=> Demethylphylloquinol + NADP+ (R11061, EC 1.6.5.12). Catalysed by demethylphylloquinone reductase: KR52_04635.
(11) Demethylphylloquinol => Phylloquinol. Demethylphylloquinol + S-Adenosyl-L-methionine <=> Phylloquinol + S-Adenosyl-L-homocysteine (R04994, EC 2.1.1.329). Catalysed by demethylphylloquinol methyltransferase: KR52_12890.

Further reactions:
  2-Methyl-6-phytylquinol => 2,3-Dimethyl-5-phytylquinol. 2-Methyl-6-phytylquinol + S-Adenosyl-L-methionine <=> 2,3-Dimethyl-5-phytylquinol + S-Adenosyl-L-homocysteine (R07501, EC 2.1.1.295). Catalysed by MPBQ/MSBQ methyltransferase: KR52_00850.
  6-Geranylgeranyl-2-methylbenzene-1,4-diol => 6-Geranylgeranyl-2,3-dimethylbenzene-1,4-diol. S-Adenosyl-L-methionine + 6-Geranylgeranyl-2-methylbenzene-1,4-diol <=> S-Adenosyl-L-homocysteine + 6-Geranylgeranyl-2,3-dimethylbenzene-1,4-diol (R10710, EC 2.1.1.295). Catalysed by MPBQ/MSBQ methyltransferase: KR52_00850.
  4-Hydroxybenzoate + all-trans-Polyprenyl diphosphate => 4-Hydroxy-3-polyprenylbenzoate. all-trans-Polyprenyl diphosphate + 4-Hydroxybenzoate <=> 4-Hydroxy-3-polyprenylbenzoate + Diphosphate (R05000, EC 2.5.1.39). Catalysed by 4-hydroxybenzoate polyprenyltransferase: ubiA (KR52_13885).
  Chorismate <=> 4-Hydroxybenzoate. 4-Hydroxybenzoate + Pyruvate <=> Chorismate (R01302, EC 4.1.3.40). Catalysed by chorismate lyase: KR52_03200.
  4-Hydroxy-3-polyprenylbenzoate => 2-Polyprenylphenol. 2-Polyprenylphenol + CO2 <=> 4-Hydroxy-3-polyprenylbenzoate (R04985, EC 4.1.1.98). Catalysed by 4-hydroxy-3-polyprenylbenzoate decarboxylase: KR52_10975; flavin prenyltransferase: KR52_09930.
  2-Polyprenyl-6-methoxyphenol => 2-Methoxy-6-all-trans-polyprenyl-1,4-benzoquinol. 2-Polyprenyl-6-methoxyphenol + Oxygen <=> 2-Methoxy-6-all-trans-polyprenyl-1,4-benzoquinol + H2O (R12658, EC 1.14.13.-). Catalysed by 2-octaprenyl-6-methoxyphenol hydroxylase: KR52_07180.
  2-Methyl-6-solanyl-1,4-benzoquinol => Plastoquinol-9. S-Adenosyl-L-methionine + 2-Methyl-6-solanyl-1,4-benzoquinol <=> S-Adenosyl-L-homocysteine + Plastoquinol-9 (R10709, EC 2.1.1.295). Catalysed by MPBQ/MSBQ methyltransferase: KR52_00850.
  2-Polyprenyl-6-methoxyphenol + Oxygen <=> 2-Polyprenyl-6-methoxy-1,4-benzoquinone + H2O (R08773, EC 1.14.13.-). Catalysed by 2-octaprenyl-6-methoxyphenol hydroxylase: KR52_07180.
